Metabolic pathways - Atrimonas thermophila (part 5 of 5)
KEGG pathway atho01100
Organism: Atrimonas thermophila (Prokaryotes > Bacteria > Atribacterota > Atrimonas)
The steps and any description are KEGG's general ones. This genome's genes are matched to them by orthology.

Further reactions:
  Cellobiose <=> D-Glucose. Cellobiose + H2O <=> 2 D-Glucose (R00306, EC 3.2.1.21). Catalysed by beta-glucosidase: M15_01900, M15_03780, M15_21170.
  Cellodextrin <=> Cellobiose. Cellodextrin + (n-2) H2O <=> (n-2) D-Glucose + Cellobiose (R02887, EC 3.2.1.21). Catalysed by beta-glucosidase: M15_01900, M15_03780, M15_21170.
  beta-D-Glucoside <=> D-Glucose. beta-D-Glucoside + H2O <=> D-Glucose + ROH (R03527, EC 3.2.1.21). Catalysed by beta-glucosidase: M15_01900, M15_03780, M15_21170.
  Formylanthranilate <=> Anthranilate. Formylanthranilate + H2O <=> Formate + Anthranilate (R00988, EC 3.5.1.9). Catalysed by arylformamidase: M15_02110.
  3-Hydroxyanthranilate <=> Cinnavalininate. 2 3-Hydroxyanthranilate + 4 Oxygen <=> Cinnavalininate + 2 Superoxide + 2 Hydrogen peroxide + 2 H+ (R02670, EC 1.11.1.21). Catalysed by catalase-peroxidase: katG.
  Nicotinate D-ribonucleotide <=> Nicotinate. Nicotinate D-ribonucleotide + Diphosphate + ADP + Orthophosphate <=> Nicotinate + 5-Phospho-alpha-D-ribose 1-diphosphate + ATP + H2O + H+ (R01724, EC 6.3.4.21). Catalysed by nicotinate phosphoribosyltransferase: M15_07840.
  Nicotinate D-ribonucleotide <=> Deamino-NAD+. Deamino-NAD+ + H2O <=> AMP + Nicotinate D-ribonucleotide (R03004, EC 3.6.1.9). Catalysed by nucleoside triphosphate diphosphatase: mazG.
  Nicotinate D-ribonucleotide <=> Nicotinate D-ribonucleoside. Nicotinate D-ribonucleotide + H2O <=> Nicotinate D-ribonucleoside + Orthophosphate (R03346, EC 3.1.3.5). Catalysed by 5'-nucleotidase: M15_08230, M15_18150; 5'/3'-nucleotidase: surE.
  Nicotinate D-ribonucleoside <=> Nicotinate. Nicotinate D-ribonucleoside + Orthophosphate <=> Nicotinate + alpha-D-Ribose 1-phosphate + H+ (R02295, EC 2.4.2.1). Catalysed by purine-nucleoside phosphorylase: M15_07200, M15_09860.
  NAD+ <=> NADP+. ATP + NAD+ <=> ADP + NADP+ (R00104, EC 2.7.1.23). Catalysed by NAD+ kinase: M15_07100.
  NAD+ <=> Nicotinamide. NAD+ + Histone N6-acetyl-L-lysine + H2O <=> Nicotinamide + Histone-L-lysine + O-Acetyl-ADP-ribose + H+ (R10633, EC 2.3.1.286). Catalysed by NAD-dependent protein deacetylase/lipoamidase: cobB2 (M15_20810).
  NAD+ <=> Nicotinamide. NAD+ + Protein N6-acetyl-L-lysine + H2O <=> Nicotinamide + Protein lysine + O-Acetyl-ADP-ribose + H+ (R10634, EC 2.3.1.286). Catalysed by NAD-dependent protein deacetylase/lipoamidase: cobB2.
  dGDP <=> dGTP. dGTP + Pyruvate <=> dGDP + Phosphoenolpyruvate (R01858, EC 2.7.1.40). Catalysed by pyruvate kinase: pyk.
  dGDP <=> dGMP. ATP + dGMP <=> ADP + dGDP (R02090, EC 2.7.4.8). Catalysed by guanylate kinase: gmk.
  dCDP <=> dCMP. ATP + dCMP <=> ADP + dCDP (R01665, EC 2.7.4.25). Catalysed by CMP/dCMP kinase: cmk.
  Links Enzyme N6-(lipoyl)lysine + 4-Methyl-2-oxopentanoate and [Dihydrolipoyllysine-residue (2-methylpropanoyl)transferase] S-(3-methylbutanoyl)dihydrolipoyllysine. 4-Methyl-2-oxopentanoate + Enzyme N6-(lipoyl)lysine <=> [Dihydrolipoyllysine-residue (2-methylpropanoyl)transferase] S-(3-methylbutanoyl)dihydrolipoyllysine + CO2 (R01702, EC 1.2.4.4). Catalysed by 2-oxoisovalerate dehydrogenase E1 component: M15_02830.
  L-Alanine <=> D-Alanine (R00401, EC 5.1.1.1). Catalysed by alanine racemase: alr (M15_08100).
  Indole <=> L-Tryptophan. L-Serine + Indole <=> L-Tryptophan + H2O (R00674, EC 4.2.1.20). Catalysed by tryptophan synthase alpha chain: trpA; tryptophan synthase beta chain: trpB; tryptophan synthase beta chain: M15_09650.
  D-Gluconic acid <=> 6-Phospho-D-gluconate. ATP + D-Gluconic acid <=> ADP + 6-Phospho-D-gluconate (R01737, EC 2.7.1.12). Catalysed by gluconokinase: gntK (M15_16620).
  O-Phospho-L-serine <=> L-Cysteine. O-Phospho-L-serine + Hydrogen sulfide <=> L-Cysteine + Orthophosphate (R07274, EC 2.5.1.47). Catalysed by cysteine synthase: cysK.
  Thiamine <=> 5-(2-Hydroxyethyl)-4-methylthiazole + 4-Amino-5-hydroxymethyl-2-methylpyrimidine. Thiamine + H2O <=> 4-Amino-5-hydroxymethyl-2-methylpyrimidine + 5-(2-Hydroxyethyl)-4-methylthiazole + H+ (R02133, EC 3.5.99.2). Catalysed by thiaminase (transcriptional activator TenA): tenA (M15_11090).
  4-Amino-5-aminomethyl-2-methylpyrimidine <=> 4-Amino-5-hydroxymethyl-2-methylpyrimidine. 4-Amino-5-aminomethyl-2-methylpyrimidine + H2O <=> 4-Amino-5-hydroxymethyl-2-methylpyrimidine + Ammonia (R09993, EC 3.5.99.2). Catalysed by thiaminase (transcriptional activator TenA): tenA.
  dTTP <=> dTMP. dTTP + H2O <=> dTMP + Diphosphate (R11323, EC 3.6.1.9). Catalysed by nucleoside triphosphate diphosphatase: mazG.
  Thymidine <=> dTMP. dTMP + H2O <=> Thymidine + Orthophosphate (R01569, EC 3.1.3.5). Catalysed by 5'-nucleotidase: M15_08230, M15_18150; 5'/3'-nucleotidase: surE.
  Biotin <=> Biotinyl-5'-AMP. ATP + Biotin <=> Diphosphate + Biotinyl-5'-AMP (R01074, EC 6.3.4.15). Catalysed by BirA family transcriptional regulator, biotin operon repressor / biotin---[acetyl-CoA-carboxylase] ligase: M15_00140.
  Biotinyl-5'-AMP <=> Holo-[carboxylase]. Biotinyl-5'-AMP + Apo-[carboxylase] <=> AMP + Holo-[carboxylase] (R05145, EC 6.3.4.15). Catalysed by BirA family transcriptional regulator, biotin operon repressor / biotin---[acetyl-CoA-carboxylase] ligase: M15_00140.
  Urea <=> HCO3-. Urea + 2 H2O <=> HCO3- + 2 Ammonia (R13420, EC 3.5.1.5). Catalysed by urease subunit alpha: ureC (M15_03770); urease subunit beta: M15_03760; urease subunit gamma: M15_03750.
  Maltose <=> D-Glucose. Amylose + n D-Glucose <=> n Maltose (R05196, EC 2.4.1.25). Catalysed by 4-alpha-glucanotransferase: malQ.
  Naringenin <=> Naringenin 7-O-beta-D-glucoside. Naringenin 7-O-beta-D-glucoside + H2O <=> Naringenin + beta-D-Glucose (R13081, EC 3.2.1.21). Catalysed by beta-glucosidase: M15_01900, M15_03780, M15_21170.
  (S)-4-Hydroxymandelonitrile <=> Dhurrin. Dhurrin + H2O <=> (S)-4-Hydroxymandelonitrile + beta-D-Glucose (R10035, EC 3.2.1.21). Catalysed by beta-glucosidase: M15_01900, M15_03780, M15_21170.
  3-Dehydrosphinganine <=> Oxidized ceramide. 3-Dehydrosphinganine + Acyl-CoA <=> Oxidized ceramide + CoA (R13552, EC 2.3.1.-). Catalysed by bacterial ceramide synthase: M15_14880.
  L-Ribulose 5-phosphate <=> L-Ribulose. ATP + L-Ribulose <=> ADP + L-Ribulose 5-phosphate (R02439, EC 2.7.1.16). Catalysed by ribulokinase: M15_11490.
  Propanoate <=> Propanoyl phosphate. ATP + Propanoate <=> ADP + Propanoyl phosphate (R01353, EC 2.7.2.1). Catalysed by acetate kinase: M15_08520, M15_17750.
  D-Tagatose 6-phosphate <=> D-Tagatose 1,6-bisphosphate. D-Tagatose 6-phosphate + ATP <=> D-Tagatose 1,6-bisphosphate + ADP (R03236, EC 2.7.1.11, 2.7.1.144). Catalysed by tagatose 6-phosphate kinase: pfkB (M15_02950); ATP-dependent phosphofructokinase / diphosphate-dependent phosphofructokinase: pfp, M15_20790.
  D-Tagatose 1,6-bisphosphate <=> D-Glyceraldehyde 3-phosphate. D-Tagatose 1,6-bisphosphate <=> Glycerone phosphate + D-Glyceraldehyde 3-phosphate (R01069, EC 4.1.2.40). Catalysed by D-tagatose-1,6-bisphosphate aldolase subunit GatZ/KbaZ: kbaZ (M15_05800).
  myo-Inositol 4-phosphate <=> myo-Inositol. myo-Inositol 4-phosphate + H2O <=> myo-Inositol + Orthophosphate (R01186, EC 3.1.3.25). Catalysed by myo-inositol-1(or 4)-monophosphatase: M15_11320, M15_20800.
  Glycerone <=> Glycerone phosphate. Phosphoenolpyruvate + Glycerone <=> Pyruvate + Glycerone phosphate (R01012, EC 2.7.1.121). Catalysed by phosphoenolpyruvate---glycerone phosphotransferase subunit DhaK: dhaK_1 (M15_02290), dhaK_2 (M15_04250); phosphoenolpyruvate---glycerone phosphotransferase subunit DhaL: dhaL_1 (M15_02300), dhaL_2 (M15_04240).
  Glycerone <=> Glycerol. Glycerol + NAD+ <=> Glycerone + NADH + H+ (R01034, EC 1.1.1.6). Catalysed by glycerol dehydrogenase: M15_02180.
  Putrescine <=> 4-Aminobutyraldehyde. Putrescine + 2-Oxoglutarate <=> 4-Aminobutyraldehyde + L-Glutamate (R01155, EC 2.6.1.82). Catalysed by putrescine aminotransferase: M15_02030.
  5-Hydroxy-N-formylkynurenine <=> 5-Hydroxykynurenine. 5-Hydroxy-N-formylkynurenine + H2O <=> 5-Hydroxykynurenine + Formate (R04911, EC 3.5.1.9). Catalysed by arylformamidase: M15_02110.
  3,4-Dihydroxymandelaldehyde <=> 3,4-Dihydroxyphenylethyleneglycol. 3,4-Dihydroxyphenylethyleneglycol + NAD+ <=> 3,4-Dihydroxymandelaldehyde + NADH + H+ (R04880, EC 1.1.1.1). Catalysed by alcohol dehydrogenase, propanol-preferring: M15_00520, M15_13050.
  Creatinine <=> Creatine. Creatinine + H2O <=> Creatine (R01884, EC 3.5.2.10). Catalysed by creatinine amidohydrolase: M15_11160, M15_13140.
  3'-Phosphoadenylyl sulfate <=> Adenylyl sulfate. 3'-Phosphoadenylyl sulfate + H2O <=> Adenylyl sulfate + Orthophosphate (R00508, EC 3.1.3.7). Catalysed by bifunctional oligoribonuclease and PAP phosphatase NrnA: M15_07640.
  D-Tagatose <=> D-Tagatose 6-phosphate. ATP + D-Tagatose <=> ADP + D-Tagatose 6-phosphate (R02927, EC 2.7.1.101). Catalysed by tagatose kinase: M15_05810.
  Arabinan <=> L-Arabinose. Arabinan + H2O <=> Arabinan + L-Arabinose (R01762, EC 3.2.1.55). Catalysed by alpha-L-arabinofuranosidase: M15_05420.
  Raffinose <=> Sucrose. Raffinose + H2O <=> D-Galactose + Sucrose (R01103, EC 3.2.1.22). Catalysed by alpha-galactosidase: M15_06060.
  Raffinose <=> Melibiose. Raffinose + H2O <=> Melibiose + D-Fructose (R02410, EC 3.2.1.26). Catalysed by beta-fructofuranosidase: M15_20410.
  Melibiose <=> D-Glucose. Melibiose + H2O <=> D-Galactose + D-Glucose (R01101, EC 3.2.1.22). Catalysed by alpha-galactosidase: M15_06060.
  Stachyose <=> D-Gal alpha 1->6D-Gal alpha 1->6D-Glucose. Stachyose + H2O <=> D-Gal alpha 1->6D-Gal alpha 1->6D-Glucose + D-Fructose (R03635, EC 3.2.1.26). Catalysed by beta-fructofuranosidase: M15_20410.
  D-Gal alpha 1->6D-Gal alpha 1->6D-Glucose <=> D-Galactose. D-Gal alpha 1->6D-Gal alpha 1->6D-Glucose + H2O <=> D-Galactose + Melibiose (R05549, EC 3.2.1.22). Catalysed by alpha-galactosidase: M15_06060.
  Raffinose <=> Stachyose. Stachyose + H2O <=> Raffinose + D-Galactose (R03634, EC 3.2.1.22). Catalysed by alpha-galactosidase: M15_06060.
  sn-Glycerol 3-phosphate <=> Glycerol. ATP + Glycerol <=> ADP + sn-Glycerol 3-phosphate (R00847, EC 2.7.1.30). Catalysed by glycerol kinase: glpK_1 (M15_18440), glpK_2 (M15_22340).
  sn-Glycerol 3-phosphate <=> Glycerone phosphate. sn-Glycerol 3-phosphate + FAD <=> Glycerone phosphate + FADH2 (R00848, EC 1.1.5.3). Catalysed by glycerol-3-phosphate dehydrogenase: M15_17580.
  sn-Glycerol 3-phosphate <=> 1-Acyl-sn-glycerol 3-phosphate. Acyl phosphate + sn-Glycerol 3-phosphate <=> 1-Acyl-sn-glycerol 3-phosphate + Orthophosphate (R12241, EC 2.3.1.275). Catalysed by acyl phosphate:glycerol-3-phosphate acyltransferase: plsY (M15_06160).
  Lactosylceramide <=> Globotriaosylceramide. H2O + Globotriaosylceramide <=> D-Galactose + Lactosylceramide (R05961, EC 3.2.1.22). Catalysed by alpha-galactosidase: M15_06060.
  Phosphatidylglycerophosphate <=> Phosphatidylglycerol. Phosphatidylglycerophosphate + H2O <=> Phosphatidylglycerol + Orthophosphate (R02029, EC 3.1.3.27). Catalysed by phosphatidylglycerophosphatase: M15_06840.
  D-Glucose 6-phosphate <=> D-Glucose. ATP + D-Glucose <=> ADP + D-Glucose 6-phosphate (R00299, EC 2.7.1.2). Catalysed by glucokinase: M15_16360, glcK.
  D-Glucose 6-phosphate <=> D-Fructose 6-phosphate (R00771, EC 5.3.1.9). Catalysed by glucose-6-phosphate isomerase: M15_09740; glucose-6-phosphate isomerase, archaeal: pgiA.
  L-Fucose <=> L-Fuculose (R03163, EC 5.3.1.25, 5.3.1.3). Catalysed by L-fucose/D-arabinose isomerase: M15_16970.
  L-Fuculose <=> L-Fuculose 1-phosphate. ATP + L-Fuculose <=> ADP + L-Fuculose 1-phosphate (R03241, EC 2.7.1.51). Catalysed by L-fuculokinase: fucK (M15_17770).
  L-Fuculose 1-phosphate <=> Glycerone phosphate. L-Fuculose 1-phosphate <=> Glycerone phosphate + (S)-Lactaldehyde (R02262, EC 4.1.2.17). Catalysed by L-fuculose-phosphate aldolase: M15_13830.
  4-Hydroxy-2-oxoglutarate <=> Glyoxylate. 4-Hydroxy-2-oxoglutarate <=> Pyruvate + Glyoxylate (R00470, EC 4.1.3.42). Catalysed by 2-dehydro-3-deoxyphosphogluconate aldolase / (4S)-4-hydroxy-2-oxoglutarate aldolase: eda.
  L-Asparagine <=> L-Aspartate. L-Asparagine + H2O <=> L-Aspartate + Ammonia (R00485, EC 3.5.1.1). Catalysed by L-asparaginase / beta-aspartyl-peptidase: M15_11840.
  L-Asparagine <=> L-Aspartate. ATP + L-Aspartate + L-Glutamine + H2O <=> AMP + Diphosphate + L-Asparagine + L-Glutamate (R00578, EC 6.3.5.4). Catalysed by asparagine synthase (glutamine-hydrolysing): M15_20170.
  ITP <=> IMP. ITP + H2O <=> IMP + Diphosphate (R00720, EC 3.6.1.66). Catalysed by XTP/dITP diphosphohydrolase: M15_22120; nucleoside triphosphate diphosphatase: mazG.
  Ethanol <=> Acetaldehyde. Ethanol + NAD+ <=> Acetaldehyde + NADH + H+ (R00754, EC 1.1.1.1). Catalysed by alcohol dehydrogenase, propanol-preferring: M15_00520, M15_13050.
  D-Sorbitol <=> D-Fructose. D-Sorbitol + NAD+ <=> D-Fructose + NADH + H+ (R00875, EC 1.1.1.14). Catalysed by L-iditol 2-dehydrogenase: M15_02420, gutB, M15_06470.
  D-Ribose <=> D-Ribose 5-phosphate. ATP + D-Ribose <=> ADP + D-Ribose 5-phosphate (R01051, EC 2.7.1.15). Catalysed by ribokinase: rbsK_1 (M15_06750), rbsK_2 (M15_18610).
  ADP-ribose <=> D-Ribose 5-phosphate. ADP-ribose + H2O <=> AMP + D-Ribose 5-phosphate (R01054, EC 3.6.1.13, 3.6.1.-). Catalysed by ADP-ribose diphosphatase: M15_07180.
  Cob(I)alamin <=> Cobamide coenzyme. ATP + Cob(I)alamin <=> Triphosphate + Cobamide coenzyme (R01492, EC 2.5.1.17). Catalysed by cob(I)alamin adenosyltransferase: cobO.
  Deoxycytidine <=> dCMP. dCMP + H2O <=> Deoxycytidine + Orthophosphate (R01664, EC 3.1.3.5). Catalysed by 5'-nucleotidase: M15_08230, M15_18150; 5'/3'-nucleotidase: surE.
  (R)-S-Lactoylglutathione <=> (R)-Lactate. (R)-S-Lactoylglutathione + H2O <=> Glutathione + (R)-Lactate (R01736, EC 3.1.2.6). Catalysed by hydroxyacylglutathione hydrolase: M15_15140.
  D-Mannitol 1-phosphate <=> D-Fructose 6-phosphate. D-Mannitol 1-phosphate + NAD+ <=> D-Fructose 6-phosphate + NADH + H+ (R00758, EC 1.1.1.17). Catalysed by mannitol-1-phosphate 5-dehydrogenase: M15_02810, M15_03890.
  Nicotinamide-beta-riboside <=> Nicotinamide. Nicotinamide-beta-riboside + Orthophosphate <=> Nicotinamide + alpha-D-Ribose 1-phosphate (R02294, EC 2.4.2.1). Catalysed by purine-nucleoside phosphorylase: M15_07200, M15_09860.
  Nicotinamide-beta-riboside <=> Nicotinamide D-ribonucleotide. Nicotinamide D-ribonucleotide + H2O <=> Nicotinamide-beta-riboside + Orthophosphate (R02323, EC 3.1.3.5). Catalysed by 5'-nucleotidase: M15_08230, M15_18150; 5'/3'-nucleotidase: surE.
  Nicotinamide D-ribonucleotide <=> NAD+. NAD+ + H2O <=> AMP + Nicotinamide D-ribonucleotide (R00103, EC 3.6.1.9). Catalysed by nucleoside triphosphate diphosphatase: mazG.
  Nicotinamide D-ribonucleotide <=> NAD+. ATP + Nicotinamide D-ribonucleotide <=> Diphosphate + NAD+ (R00137, EC 2.7.7.18). Catalysed by nicotinate-nucleotide adenylyltransferase: nadD.
  Deoxyuridine <=> dUMP. dUMP + H2O <=> Deoxyuridine + Orthophosphate (R02102, EC 3.1.3.5). Catalysed by 5'-nucleotidase: M15_08230, M15_18150; 5'/3'-nucleotidase: surE.
  Deoxyuridine <=> Uracil. Deoxyuridine + Orthophosphate <=> Uracil + 2-Deoxy-D-ribose 1-phosphate (R02484, EC 2.4.2.3, 2.4.2.1). Catalysed by uridine phosphorylase: udp; purine-nucleoside phosphorylase: M15_07200, M15_09860.
  6-Phospho-2-dehydro-D-gluconate <=> 6-Phospho-D-gluconate. 6-Phospho-D-gluconate + NAD+ <=> 6-Phospho-2-dehydro-D-gluconate + NADH + H+ (R02032, EC 1.1.1.43). Catalysed by phosphogluconate 2-dehydrogenase: M15_05670.
  6-Phospho-2-dehydro-D-gluconate <=> 6-Phospho-D-gluconate. 6-Phospho-D-gluconate + NADP+ <=> 6-Phospho-2-dehydro-D-gluconate + NADPH + H+ (R02034, EC 1.1.1.43). Catalysed by phosphogluconate 2-dehydrogenase: M15_05670.
  beta-D-Fructose 6-phosphate <=> alpha-D-Glucose 6-phosphate. alpha-D-Glucose 6-phosphate <=> beta-D-Fructose 6-phosphate (R02740, EC 5.3.1.9). Catalysed by glucose-6-phosphate isomerase: M15_09740; glucose-6-phosphate isomerase, archaeal: pgiA.
  2-Deoxy-D-ribose 1-phosphate <=> 2-Deoxy-D-ribose 5-phosphate (R02749, EC 5.4.2.7). Catalysed by phosphopentomutase: M15_07190.
  2-Deoxy-D-ribose 5-phosphate <=> D-Glyceraldehyde 3-phosphate. 2-Deoxy-D-ribose 5-phosphate <=> D-Glyceraldehyde 3-phosphate + Acetaldehyde (R01066, EC 4.1.2.4). Catalysed by deoxyribose-phosphate aldolase: deoC_1 (M15_16390), deoC_2 (M15_22320).
  2-Deoxy-D-ribose 5-phosphate <=> Deoxyribose. 2-Deoxy-D-ribose 5-phosphate + ADP <=> Deoxyribose + ATP (R02750, EC 2.7.1.15, 2.7.1.229). Catalysed by ribokinase: rbsK_1, rbsK_2.
  3-Oxoacyl-[acyl-carrier protein] <=> (3R)-3-Hydroxyacyl-[acyl-carrier protein]. (3R)-3-Hydroxyacyl-[acyl-carrier protein] + NADP+ <=> 3-Oxoacyl-[acyl-carrier protein] + NADPH + H+ (R02767, EC 1.1.1.100). Catalysed by 3-oxoacyl-[acyl-carrier protein] reductase: M15_02190, fabG_1, fabG_2, fabG_3.
  (3R)-3-Hydroxyacyl-[acyl-carrier protein] <=> trans-2,3-Dehydroacyl-[acyl-carrier protein]. (3R)-3-Hydroxyacyl-[acyl-carrier protein] <=> trans-2,3-Dehydroacyl-[acyl-carrier protein] + H2O (R10208, EC 4.2.1.59). Catalysed by 3-hydroxyacyl-[acyl-carrier-protein] dehydratase: fabZ.
  UDP-N-acetylmuramoyl-L-alanine <=> UDP-N-acetylmuramoyl-L-alanyl-D-glutamate. ATP + UDP-N-acetylmuramoyl-L-alanine + D-Glutamate <=> ADP + Orthophosphate + UDP-N-acetylmuramoyl-L-alanyl-D-glutamate (R02783, EC 6.3.2.9). Catalysed by UDP-N-acetylmuramoylalanine--D-glutamate ligase: murD (M15_08830).
  UDP-N-acetylmuramoyl-L-alanyl-gamma-D-glutamyl-L-lysine <=> UDPMurNAc(oyl-L-Ala-D-gamma-Glu-L-Lys-D-Ala-D-Ala). ATP + UDP-N-acetylmuramoyl-L-alanyl-gamma-D-glutamyl-L-lysine + D-Alanyl-D-alanine <=> ADP + Orthophosphate + UDPMurNAc(oyl-L-Ala-D-gamma-Glu-L-Lys-D-Ala-D-Ala) (R04573, EC 6.3.2.10). Catalysed by UDP-N-acetylmuramoyl-tripeptide--D-alanyl-D-alanine ligase: M15_08850.
  UDPMurNAc(oyl-L-Ala-D-gamma-Glu-L-Lys-D-Ala-D-Ala) <=> MurAc(oyl-L-Ala-D-gamma-Glu-L-Lys-D-Ala-D-Ala)-diphospho-undecaprenol. UDPMurNAc(oyl-L-Ala-D-gamma-Glu-L-Lys-D-Ala-D-Ala) + di-trans,poly-cis-Undecaprenyl phosphate <=> UMP + MurAc(oyl-L-Ala-D-gamma-Glu-L-Lys-D-Ala-D-Ala)-diphospho-undecaprenol (R05629, EC 2.7.8.13). Catalysed by phospho-N-acetylmuramoyl-pentapeptide-transferase: mraY.
  MurAc(oyl-L-Ala-D-gamma-Glu-L-Lys-D-Ala-D-Ala)-diphospho-undecaprenol <=> Undecaprenyl-diphospho-N-acetylmuramoyl-(N-acetylglucosamine)-L-alanyl-gamma-D-glutamyl-L-lysyl-D-alanyl-D-alanine. MurAc(oyl-L-Ala-D-gamma-Glu-L-Lys-D-Ala-D-Ala)-diphospho-undecaprenol + UDP-N-acetyl-alpha-D-glucosamine <=> Undecaprenyl-diphospho-N-acetylmuramoyl-(N-acetylglucosamine)-L-alanyl-gamma-D-glutamyl-L-lysyl-D-alanyl-D-alanine + UDP (R05662, EC 2.4.1.227). Catalysed by UDP-N-acetylglucosamine--N-acetylmuramyl-(pentapeptide) pyrophosphoryl-undecaprenol N-acetylglucosamine transferase: murG.
  XTP <=> Xanthosine 5'-phosphate. XTP + H2O <=> Xanthosine 5'-phosphate + Diphosphate (R02720, EC 3.6.1.66). Catalysed by XTP/dITP diphosphohydrolase: M15_22120.
  Pantetheine <=> Pantetheine 4'-phosphate. ATP + Pantetheine <=> ADP + Pantetheine 4'-phosphate (R02971, EC 2.7.1.33). Catalysed by type III pantothenate kinase: M15_02000.
  UDP-N-acetylmuramoyl-L-alanine <=> UDP-N-acetylmuramate. ATP + UDP-N-acetylmuramate + L-Alanine <=> ADP + Orthophosphate + UDP-N-acetylmuramoyl-L-alanine (R03193, EC 6.3.2.8). Catalysed by UDP-N-acetylmuramate--alanine ligase: murC (M15_08800).
  2',3'-Cyclic AMP <=> 3'-AMP. 2',3'-Cyclic AMP + H2O <=> 3'-AMP (R03537, EC 3.1.4.16). Catalysed by 2',3'-cyclic-nucleotide 2'-phosphodiesterase: M15_07510.
  3'-AMP <=> Adenosine. 3'-AMP + H2O <=> Adenosine + Orthophosphate (R01562, EC 3.1.3.6). Catalysed by 5'/3'-nucleotidase: surE.
  2',3'-Cyclic UMP <=> 3'-UMP. 2',3'-Cyclic UMP + H2O <=> 3'-UMP (R03538, EC 3.1.4.16). Catalysed by 2',3'-cyclic-nucleotide 2'-phosphodiesterase: M15_07510.
  3'-UMP <=> Uridine. 3'-UMP + H2O <=> Uridine + Orthophosphate (R01877, EC 3.1.3.6). Catalysed by 5'/3'-nucleotidase: surE.
  Carbamate <=> Carbamoyl phosphate. ATP + Carbamate <=> ADP + Carbamoyl phosphate (R01395, EC 6.3.5.5). Catalysed by carbamoyl-phosphate synthase large subunit: carB; carbamoyl-phosphate synthase small subunit: carA.
  D-Allose 6-phosphate <=> D-Allulose 6-phosphate (R09030, EC 5.3.1.6). Catalysed by ribose 5-phosphate isomerase B: rpiB_1, rpiB_2, rpiB_3.
  Glutaminyl-tRNA <=> L-Glutamyl-tRNA(Gln). Glutaminyl-tRNA + L-Glutamate + Orthophosphate + ADP <=> L-Glutamyl-tRNA(Gln) + L-Glutamine + ATP + H2O (R03905, EC 6.3.5.7). Catalysed by aspartyl-tRNA(Asn)/glutamyl-tRNA(Gln) amidotransferase subunit A: gatA (M15_07990); aspartyl-tRNA(Asn)/glutamyl-tRNA(Gln) amidotransferase subunit B: gatB (M15_07980); aspartyl-tRNA(Asn)/glutamyl-tRNA(Gln) amidotransferase subunit C: gatC (M15_08000).
  L-Glutamyl-tRNA(Gln) <=> L-Glutamate. ATP + L-Glutamate + tRNA(Gln) <=> AMP + Diphosphate + L-Glutamyl-tRNA(Gln) (R03651, EC 6.1.1.24). Catalysed by nondiscriminating glutamyl-tRNA synthetase: gltX_1.
  2',3'-Cyclic CMP <=> 3'-CMP. 2',3'-Cyclic CMP + H2O <=> 3'-CMP (R03929, EC 3.1.4.16). Catalysed by 2',3'-cyclic-nucleotide 2'-phosphodiesterase: M15_07510.
  3'-CMP <=> Cytidine. 3'-CMP + H2O <=> Cytidine + Orthophosphate (R02370, EC 3.1.3.6). Catalysed by 5'/3'-nucleotidase: surE.
  alpha-D-Galactosyl-(1->4)-beta-D-galactosyl-(1->4)-beta-D-glucosyl-(1<->1)-ceramide <=> Lactosylceramide. alpha-D-Galactosyl-(1->4)-beta-D-galactosyl-(1->4)-beta-D-glucosyl-(1<->1)-ceramide + H2O <=> D-Galactose + Lactosylceramide (R03618, EC 3.2.1.22). Catalysed by alpha-galactosidase: M15_06060.
  Selenohomocysteine <=> L-Selenomethionine. Selenohomocysteine + 5-Methyltetrahydropteroyltri-L-glutamate <=> L-Selenomethionine + Tetrahydropteroyltri-L-glutamate (R09365, EC 2.1.1.13). Catalysed by 5-methyltetrahydrofolate--homocysteine methyltransferase: M15_11500, M15_15940; methionine synthase / methylenetetrahydrofolate reductase (NADH): M15_19050.
  L-Selenomethionine <=> Selenomethionyl-tRNA(Met). ATP + L-Selenomethionine + tRNA(Met) <=> AMP + Diphosphate + Selenomethionyl-tRNA(Met) (R04773, EC 6.1.1.10). Catalysed by methionyl-tRNA synthetase: metG_2 (M15_18050).
  2',3'-Cyclic GMP <=> Guanosine 3'-phosphate. 2',3'-Cyclic GMP + H2O <=> Guanosine 3'-phosphate (R05135, EC 3.1.4.16). Catalysed by 2',3'-cyclic-nucleotide 2'-phosphodiesterase: M15_07510.
  Guanosine 3'-phosphate <=> Guanosine. Guanosine 3'-phosphate + H2O <=> Guanosine + Orthophosphate (R02148, EC 3.1.3.6). Catalysed by 5'/3'-nucleotidase: surE.
  trans-3-Chloroallyl aldehyde <=> trans-3-Chloro-2-propene-1-ol. trans-3-Chloro-2-propene-1-ol + NAD+ <=> trans-3-Chloroallyl aldehyde + NADH + H+ (R05233, EC 1.1.1.1). Catalysed by alcohol dehydrogenase, propanol-preferring: M15_00520, M15_13050.
  cis-3-Chloroallyl aldehyde <=> cis-3-Chloro-2-propene-1-ol. cis-3-Chloro-2-propene-1-ol + NAD+ <=> cis-3-Chloroallyl aldehyde + NADH + H+ (R05234, EC 1.1.1.1). Catalysed by alcohol dehydrogenase, propanol-preferring: M15_00520, M15_13050.
  Cobalt-precorrin 3 <=> Cobalt-precorrin 4. Cobalt-precorrin 3 + S-Adenosyl-L-methionine <=> Cobalt-precorrin 4 + S-Adenosyl-L-homocysteine (R05809, EC 2.1.1.131). Catalysed by cobalt-precorrin 5A hydrolase / cobalt-factor III methyltransferase / precorrin-3B C17-methyltransferase: M15_02630.
  Sorbitol 6-phosphate <=> D-Fructose 6-phosphate. Sorbitol 6-phosphate + NAD+ <=> D-Fructose 6-phosphate + NADH + H+ (R07133, EC 1.1.1.140). Catalysed by sorbitol-6-phosphate 2-dehydrogenase: srlD (M15_02900).
  L-Allothreonine <=> Glycine. L-Allothreonine <=> Glycine + Acetaldehyde (R06171, EC 4.1.2.48). Catalysed by threonine aldolase: ltaE_1, ltaE_2.
  1D-chiro-Inositol <=> 1-Keto-D-chiro-inositol. 1D-chiro-Inositol + NAD+ <=> 1-Keto-D-chiro-inositol + NADH + H+ (R09951, EC 1.1.1.369). Catalysed by myo-inositol 2-dehydrogenase / D-chiro-inositol 1-dehydrogenase: iolG_1, iolG_2.
  Linamarin <=> Acetone cyanohydrin. Linamarin + H2O <=> Acetone cyanohydrin + beta-D-Glucose (R10040, EC 3.2.1.21). Catalysed by beta-glucosidase: M15_01900, M15_03780, M15_21170.
  (S)-2-Aminobutanoate <=> 2-Oxobutanoate. (S)-2-Aminobutanoate + 2-Oxoglutarate <=> 2-Oxobutanoate + L-Glutamate (R10991, EC 2.6.1.42). Catalysed by branched-chain amino acid aminotransferase: ilvE.
  H. pylori KDO2-lipid IVA <=> Stearoyl-KDO2-lipid IVA. Octadecanoyl-[acyl-carrier protein] + H. pylori KDO2-lipid IVA <=> Stearoyl-KDO2-lipid IVA + Acyl-carrier protein (R12193, EC 2.3.1.-). Catalysed by Kdo2-lipid IVA lauroyltransferase/acyltransferase: M15_17400.
  Acyl-[acyl-carrier protein] <=> Acyl phosphate. Acyl-[acyl-carrier protein] + Orthophosphate <=> Acyl phosphate + Acyl-carrier protein (R12240, EC 2.3.1.274). Catalysed by phosphate acyltransferase: plsX (M15_08500).
  Daidzin <=> Daidzein. Daidzin + H2O <=> Daidzein + beta-D-Glucose (R13051, EC 3.2.1.21). Catalysed by beta-glucosidase: M15_01900, M15_03780, M15_21170.
  Acyl-[acyl-carrier protein] + Malonyl-[acyl-carrier protein] <=> 3-Oxoacyl-[acyl-carrier protein] + CO2 + Acyl-carrier protein (R02768, EC 2.3.1.179). Catalysed by 3-oxoacyl-[acyl-carrier-protein] synthase II: fabF.

Other genes on the map:
  M15_11610: F0F1 ATP synthase subunit [K02108]
  M15_11630: hypothetical protein [K02109]
  M15_11620: F0F1 ATP synthase subunit [K02110]
  atpA (M15_11650): (GenBank) F0F1 ATP synthase subunit alpha [K02111; EC 7.1.2.2, 7.2.2.1]
  atpD (M15_11670): (GenBank) F0F1 ATP synthase subunit beta [K02112; EC 7.1.2.2, 7.2.2.1]
  M15_11680: F0F1 ATP synthase subunit epsilon [K02114]
  M15_11660: F0F1 ATP synthase subunit gamma [K02115]
  M15_15750: V-type ATP synthase subunit [K02117; EC 7.1.2.2, 7.2.2.1]
  M15_17450: V-type ATP synthase subunit [K02117; EC 7.1.2.2, 7.2.2.1]
  M15_15740: V-type ATP synthase subunit [K02118]
  M15_17440: ATP synthase subunit [K02118]
  M15_15770: V-type ATP synthase subunit [K02119]
  M15_17500: hypothetical protein [K02119]
  M15_15730: V-type ATP synthase subunit [K02120]
  M15_17430: V-type ATP synthase subunit [K02120]
  M15_15780: hypothetical protein [K02121]
  M15_15760: hypothetical protein [K02122]
  M15_17470: V-type ATP synthase subunit F [K02122]
  M15_15800: V-type ATP synthase subunit I [K02123]
  M15_17490: V-type ATPase 116kDa subunit family protein [K02123]
  M15_15790: V-type ATP synthase subunit K [K02124]
  M15_17480: hypothetical protein [K02124]
  M15_05890: hypothetical protein [K02564; EC 3.5.99.6]
  M15_08870: stage V sporulation protein [K03587; EC 3.4.16.4]
  pbpC (M15_17370): (GenBank) penicillin-binding protein 1C [K05367; EC 2.4.99.28]
  mrdA (M15_12650): (GenBank) penicillin-binding protein 2 [K05515; EC 3.4.16.4]
  M15_09210: uroporphyrinogen decarboxylase family protein [K25916; EC 2.1.1.382]

Modules complete in this genome:
  Lysine biosynthesis, DAP aminotransferase pathway, aspartate => lysine (M00527)
  Valine/isoleucine biosynthesis, pyruvate => valine / 2-oxobutanoate => isoleucine (M00019)
  Serine biosynthesis, glycerate-3P => serine (M00020)
  Cysteine biosynthesis, serine => cysteine (M00021)
  Shikimate pathway, phosphoenolpyruvate + erythrose-4P => chorismate (M00022)
  Histidine biosynthesis, PRPP => histidine (M00026)
  Ornithine biosynthesis, glutamate => ornithine (M00028)
  De novo purine biosynthesis, PRPP + glutamine => IMP (M00048)
  beta-Oxidation, acyl-CoA synthesis (M00086)
  C1-unit interconversion, prokaryotes (M00140)
  Formaldehyde assimilation, ribulose monophosphate pathway (M00345)
  Glycolysis, core module involving three-carbon compounds (M00002)
  PRPP biosynthesis, ribose-5P => PRPP (M00005)
  Glycolysis (Embden-Meyerhof pathway), glucose => pyruvate (M00001)
  NAD biosynthesis, aspartate => quinolinate => NAD (M00115)
  Pentose phosphate pathway, non-oxidative phase, fructose-6P => ribose-5P (M00007)
  Proline biosynthesis, glutamate => proline (M00015)
  Threonine biosynthesis, aspartate => homoserine => threonine (M00018)
  Coenzyme A biosynthesis, pantothenate => CoA (M00120)
  UDP-Glc biosynthesis, Glc => UDP-Glc (M00549)
  Phosphate acetyltransferase-acetate kinase pathway, acetyl-CoA => acetate (M00579)
  Leucine biosynthesis, 2-oxoisovalerate => 2-oxoisocaproate (M00432)
  Fatty acid biosynthesis, elongation (M00083)
  Pyruvate oxidation, pyruvate => acetyl-CoA (M00307)
  Arginine biosynthesis, ornithine => arginine (M00844)
  dTDP-L-Rha biosynthesis, Glc-1P => dTDP-L-Rha (M00793)
  Glycogen biosynthesis, glucose-1P => glycogen/starch (M00854)
  Lipoic acid biosynthesis, plants and bacteria, octanoyl-ACP => dihydrolipoyl-E2/H (M00881)
  Pyridoxal phosphate biosynthesis, R5P + glyceraldehyde-3P + glutamine => pyridoxal-P (M00916)
  Thiamine salvage pathway, HMP/HET => TMP (M00899)
